L-arginine biosynthesis II (acetyl cycle) in Streptococcus vestibularis ATCC 49124
Subsystem of Generated by homology with MetaCyc database (JunGeng/Microbiota-D3), a genome-scale metabolic model of Streptococcus vestibularis ATCC 49124. It holds 6 reactions and 7 genes.

1. acetylornithine aminotransferase;acetylornithine transaminase;N-acetylornithine aminotransferase (ACETYLORNTRANSAM-RXN), EC 2.6.1.11
   2-oxoglutarate + N-acetyl-L-ornithine <-> N-acetyl-L-glutamate 5-semialdehyde + L-glutamate  (system)
   Genes: WP_003097745.1
   Rhea 18052; KEGG R02283

2. acetylglutamate kinase (ACETYLGLUTKIN-RXN), EC 2.7.2.8
   N-acetyl-L-glutamate + ATP <-> ADP + N-acetylglutamyl-phosphate  (system)
   Genes: WP_003095581.1
   Rhea 14632; KEGG R02649

3. carbamoyl phosphate synthase;carbamoyl-phosphate synthetase;carbamoyl phosphate synthetase;glutamine-dependent carbamoyl-phosphate synthase;carbamoyl-phosphate synthase (glutamine-hydrolysing) (CARBPSYN-RXN), EC 6.3.5.5
   2 ATP + L-glutamine + hydrogencarbonate + H2O -> 2 ADP + carbamoyl phosphate + L-glutamate + 2 H+ + phosphate  (system)
   Genes: WP_003095464.1 or EL076_RS02810 [WP_003095621.1]
   Rhea 18634; KEGG R00575

4. L-ornithine carbamoyltransferase;ornithine carbamoyltransferase, catabolic (ORNCARBAMTRANSFER-RXN), EC 2.1.3.3
   carbamoyl phosphate + L-ornithine <-> L-citrulline + H+ + phosphate  (system)
   Genes: WP_003097591.1
   Rhea 19516; KEGG R01398

5. arginosuccinate synthetase;argininosuccinate synthase (ARGSUCCINSYN-RXN), EC 6.3.4.5
   ATP + L-aspartate + L-citrulline -> AMP + L-arginino-succinate + diphosphate + H+  (system)
   Genes: WP_037621258.1
   Rhea 10932; KEGG R01954

6. argininosuccinate lyase;argininosuccinase (ARGSUCCINLYA-RXN), EC 4.3.2.1
   L-arginino-succinate <-> L-arginine + fumarate  (system)
   Genes: WP_037621621.1
   Rhea 24023; KEGG R01086

Genes: WP_037621258.1, WP_037621621.1, WP_003097745.1, WP_003095581.1, WP_003095464.1, EL076_RS02810, WP_003097591.1